Exchange/demand reactions in Homo sapiens
Subsystem of blankName (saracardoso/Metabolic_Models), a genome-scale metabolic model of Homo sapiens. It holds 1497 reactions.

1. Transport of Myo-Inositol 1-Phosphate, Proton Symport (MAR10389)
   H+ [extracellular] + inositol-1-phosphate [extracellular] -> H+ [cytosol] + inositol-1-phosphate [cytosol]
   Evidence: PMID 8145081 Closed in the default model.

Boundary reactions, extracellular, both ways: benzo[a]pyrene; naphthalene; aflatoxin B1; trichloroethene; bromobenzene; 7,12-dimethylbenz[a]anthracene; 4-(n-nitrosomethylamino)-1-(3-pyridyl)-1-butanone; 1-nitronaphthalene; 1,1-dichloroethylene; 1,2-dibromoethane; TAG-extraction; chylomicron; propanoate; butyrate; valeric acid; hexanoic acid; octanoic acid; nonanoic acid; decanoic acid; glucose; linoleate; linolenate; phytanic acid; histidine; isoleucine; leucine; lysine; methionine; phenylalanine; threonine; tryptophan; valine; H2O; O2; VLDL; HDL; LDL; chylomicron remnant; VLDL remnant; HDL remnant; LDL remnant; CO2; alanine; asparagine; glutamine; tyrosine; cysteine; arginine; glycine; proline; serine; aspartate; glutamate; Pi; NH3; sulfate; urate; Fe2+; HCO3-; H+; choline; ethanolamine; glycerol; acetate; ornithine; sulfite; methylimidazoleacetic acid; 4-aminobutyrate; dopamine; noradrenaline; 5-hydroxy-L-tryptophan; adrenaline; Fe3+; D-aspartate; D-alanine; ethanol; 5-formyl-THF; lactose; H2S; 1-methylnicotinamide; thiamin-PPP; heme; biotin; keratan sulfate I; keratan sulfate I, degradation product 1; keratan sulfate II (core 2-linked); keratan sulfate II (core 4-linked); chondroitin sulfate A (GalNAc4S-GlcA) proteoglycan; chondroitin sulfate B - dermatan sulfate (IdoA2S-GalNAc4S) proteoglycan; chondroitin sulfate C (GalNAc6S-GlcA) proteoglycan; chondroitin sulfate D (GlcNAc6S-GlcA2S) proteoglycan; chondroitin sulfate E (GalNAc4,6diS-GlcA) proteoglycan; hyaluronate; de-Fuc form of PA6; PA6; sialyl-Tn antigen; disialyl-T antigen; estradiol-17beta 3-glucuronide; sarcosine; acetoacetate; pyruvate; (R)-3-hydroxybutanoate; L-lactate; D-lactate; mannose; xylitol; fructose; galactose; nicotinate; riboflavin; pyridoxine; pantothenate; folate; retinol; nitrite; chloride; alpha-tocopherol; alpha-tocotrienol; gamma-tocopherol; gamma-tocotrienol; ITP; dITP; ascorbate; thiamin; hydrogen-cyanide; homoserine; leukotriene F4; oxalate; lipoic acid; glucosamine; selenate; 2-acetyl-1-alkyl-sn-glycero-3-phosphocholine; citrulline; D-xylose; glycophosphatidylinositol-(GPI)-anchored-protein-precursor; fatty acid pool; 13-cis-retinoyl-glucuronide; 24R,25-dihyoxyvitamin D2; 25-hydroxyvitamin D2; calcidiol; 2-hydroxybutyrate; 2-methylcitrate; 3,4-dihydroxyphenylethyleneglycol; L-dopa; cGMP; L-3-amino-isobutanoate; D-3-amino-isobutanoate; 4-hydroxy-debrisoquine; 4-hydroxyphenylacetate; isocaproic-aldehyde.

Boundary reactions, extracellular, both ways: 4-pyridoxate; 5-alpha-dihydrotestosterone; pentaglutamyl-folate(DHF); 5-hydroxy-omeprazole; 5-methyl-THF; hexaglutamyl-folate(DHF); heptaglutamyl-folate(DHF); L-arabitol; acetaldehyde; acetone; 3,8-LD1; disialylgalactosylgloboside; adenine; adenosine; ADP; ADP-ribose-2-phosphate; etiocholan-3alpha-ol-17-one 3-glucuronide; 1-alkyl-2-lysoglycerol-3-phosphocholine; AKG; beta-alanine; aldosterone; AMP; androsterone; androsterone-glucuronide; antipyrine; 20alpha-hydroxy-4-pregnen-3-one; aquacob(III)alamin; L-arabinose; bilirubin-bisglucuronoside; bilirubin; cAMP; beta-carotene; (-)-trans-carveol; cys-gly; cholate; glycocholate; taurocholate; glycochenodeoxycholate; taurochenodeoxycholate; cholesterol; citrate; CMP; CO; creatine; cytosine; L-carnitine; cortisol; corticosterone; cytidine; deoxycytidine; debrisoquin; deoxyguanosine; dehydroascorbic acid; dehydroepiandrosterone sulfate; dihydrofolate; edaravone; 2,6-dimethylheptanoyl-carnitine; dopamine-3-O-sulfate; deoxyuridine; aflatoxin B1-exo-8,9-epoxide; estradiol-17beta; estrone 3-sulfate; formate; IV3Neu5Ac,III4Fuc-Lc4Cer; fucfucfucgalacglc13galacglcgal14acglcgalgluside heparan sulfate; 6-deoxy-L-galactose; globoside; (5-L-glutamyl)-L-amino acid; GD1c; GDP; betaine; glycerate; GMP; GP1calpha; GQ1b; GQ1balpha; guanosine; GT1a; GSSG; GSH; GTP; H2O2; 4-hydroxy-17beta-estradiol; hypoxanthine; IMP; inositol; inosine; cystine; leukotriene B4; leukotriene C4; LTD4; leukotriene E4; limonene; maltose; methanol; L-metanephrine; 3-mercaptolactate-cysteine-disulfide; methylglyoxal; NAD+; NADP+; nicotinamide; NO; norepinephrine sulfate; 9-O-acetylated-GD3; 9-O-acetylated-GT3; omeprazole; (1R,2S)-naphthalene 1,2-oxide; phenylacetylglutamine; progesterone; prostaglandin D2; prostaglandin E1; prostaglandin E2; prostaglandin F2alpha; pyridoxamine; pyridoxal; ribitol; retinoate; retinoyl-glucuronide; ribose; sphingosylphosphorylcholine; sphinganine-1-phosphate; sphingosine-1-phosphate; serotonin; succinate; sucrose; taurine; thiocyanate; THF; thymidine; thyroxine; triiodothyronine; testosterone; thiosulfate; thromboxane A2; UDP; UMP; uracil; urea; uridine; UTP; vitamin D2; vitamin D3; 19-hydroxytestosterone; XTP; estriol; etiocholanolone; D-ornithine; D-arginine; ADP-glucose; ADP-mannose.

Boundary reactions, extracellular, both ways: D-ribulose; creatinine; glucose-1,6-bisphosphate; L-iduronic acid; agmatine; D-glucitol; G00022; N-acetyl-D-mannosamine; orotate; pyridoxal-phosphate; xanthurenate; homovanillate; G00040; G00079; V3(NeuAc)2-Gb5Cer; n5m2masn; coproporphyrin I; coproporphyrin III; gpi_sig; dgpi_prot heparan sulfate; dem2emgacpail_prot heparan sulfate; mem2emgacpail_prot heparan sulfate; m3gacpail_prot heparan sulfate; spermine; dolichol; glycogen; adrenic acid; eicosanoate; arachidonate; ATP; DPA; DHA; 1,2-diacylglycerol-LD-TAG pool; dihomo-gamma-linolenate; omega-3-arachidonic acid; elaidate; (S)-Glycerate; palmitate; palmitolate; cerotic acid; histamine; margaric acid; lignocerate; gamma-linolenate; nervonic acid; stearate; oleate; PC-LD pool; PE-LD pool; PG-CL pool; Phytanate; PS-LD pool; pentadecylic acid; retinyl-ester; stearidonic acid; (6Z,9Z,12Z,15Z,18Z,21Z)-THA; (9Z,12Z,15Z,18Z,21Z)-TPA; (6Z,9Z,12Z,15Z,18Z)-TPA; EPA; myristic acid; cis-vaccenic acid; cholesterol-ester pool; cholest-5-ene-3beta,7alpha,25-triol; cholest-5-ene-3beta,7alpha,27-triol; 4-aminobutanal; CTP; dGMP; dGTP; glycerone; DHAP; FAD; formaldehyde; glucose-1-phosphate; 3-ketolactose; uroporphyrinogen I; coproporphyrinogen I; GM2; GM1; PRPP; UDP-glucose; CDP; apoA1; MAM00186s; chitobiose; Chenodeoxycholate; taurolithocholate; glycolithocholate; tauroursodeoxycholate; glycoursodeoxycholate; sulfochenodeoxycholate; lithocholate; ursodeoxycholate; sulfoglycolithocholate; sulfotaurolithocholate; prostaglandin A1; prostaglandin A2; prostaglandin B2; prostaglandin E3; prostaglandin F1alpha; Cyanosulfurous Acid Anion; Cyanate; 2,3-cyclic-UMP; 3-UMP; nitryl-chloride; gamma-CEHC-glucuronide; gamma-carboxyethyl-hydroxychroman; ceramide pool; hepoxilin A3; 3-Hydroxy Butyryl Carnitine; 3-Hydroxydodecanoylcarnitine; 3-Hydroxydecanoylcarnitine; 3-Hydroxyhexadecenoylcarnitine; 3-Hydroxyhexadecanoylcarnitine; 3-Hydroxy-Isovaleryl Carnitine; 3-Hydroxyoctadecadienoylcarnitine; 3-Hydroxyoctadecanoyl Carnitine; 3-Hydroxy-Tetradecanoyl Carnitine; 3-Hydroxy Tetradecenoyl-7-Carnitine; 3-Hydroxy Trans7,10-Hexadecadienoyl Carnitine; 3-Hydroxy Trans5,8Tetradecadienoyl Carnitine; Decanoyl Carnitine; Sebacoyl Carnitine; Dodecanedioyl Carnitine; Hexadecanedioic Acid Mono-L-Carnitine Ester; Malonyl Carnitine; O-butanoylcarnitine; Tiglyl Carnitine; Glutaryl Carnitine; Hexanoyl Carnitine; Adipoyl Carnitine; L-octanoylcarnitine; Suberyl Carnitine; cis-erucic acid; behenic acid; Docosanedioicacid; Isovaleryl Carnitine; trans-4-hydroxy-L-proline; carnosine; 3alpha,12alpha-dihydroxy-5beta-cholanate; Glycylsarcosine; Leucylleucine; taurodeoxycholate; FMN; ubiquinone; ubiquinol; 4-hydroxyphenylpyruvate; 3-methyl-2-oxobutyrate; 2-oxo-3-methylvalerate; 4-methyl-2-oxopentanoate; 5-methylthioadenosine.

Boundary reactions, extracellular, both ways: 5-oxoproline; SAH; anthranilate; 2-phospho-D-glycerate; 5-hydroxyindoleacetate; phosphocholine; L-cystathionine; dimethylglycine; ethanolamine-phosphate; sn-glycerol-3-PC; glyceraldehyde; guanidinoacetate; homocysteine; isocitrate; 4-hydroxy-2-quinolinecarboxylic acid; L-2-aminoadipate; kynurenine; PEP; quinolinate; xanthosine; 3-phospho-D-glycerate; 3-hydroxyanthranilate; UDP-glucuronate; 3-hydroxy-L-kynurenine; sn-glycerol-3-phosphate; argininosuccinate; O-acetylcarnitine; O-propanoylcarnitine; (6Z,9Z)-octadecadienoylcarnitine; octadecenoylcarnitine(5); stearoylcarnitine; L-palmitoylcarnitine; 8,9-EET; 12(S)-HPETE; 15(S)-HPETE; 15-Keto-Prostaglandin F2A; 4-hydroxyphenyllactate; 3-hydroxyisobutyrate; hydracrylate; 3-(3-Hydroxy-Phenyl)Propionate Hydroxy Derivative Glucuronide; 3-Methylhistidine; 4-acetamidobutanoate; gamma-butyrobetaine; dihydrothymine; 5,6-Dihydrouracil; 5(S)-HPETE; provitamin D3; Acetyl-Glycine; N-acetylornithine; Adipic Acid; SAM; 19-Hydroxyandrost-4-Ene-3,17-Dione; biliverdin; (S)-2-aminobutanoate; N-acetylmethionine; 13(S)-HPODE; 5(S)-HETE; prostaglandin J2; lipoxin A4; anandamide; 5,6-EET; 11,12-EET; 14,15-EET; 9(10)-EpOME; 12(13)-EpOME; 6-oxo-prostaglandin F1alpha; N-acetyl-L-alanine; beta-hydroxy-beta-methylbutyrate; 3-O-methyldopa; 6-trans-LTB4; 15(S)-HETrE; 15-deoxy-PGD2; androsterone sulfate; 15(S)-HEPE; leukotriene B5; 14,15-DiHETE; cortisone; Dodecanedioic Acid; (9E)-octadecenoylcarnitine; methylmalonate; Hexadecanediocacid; homogentisate; Homocitrulline; hexanoyl-CoA; L-pipecolate; (R)-mevalonate; L-hydroxylysine; Sebacicacid; Suberic Acid; N6,N6,N6-trimethyl-L-lysine; tetradecenoylcarnitine(5); thromboxane B2; urocanate; 10-HETE; 3-(3-Hydroxy-Phenyl)Propionate; 3-methoxytyramine; 5-aminolevulinate; D-Arabitol; allantoin; cis-gondoic acid; lauric acid; glycolate; phenylacetate; 3-phosphoserine; (9E)-tetradecenoic acid; hippurate; benzoate; P-Cresol; P-Cresol Sulfate; normetanephrine; 16alpha-hydroxyestrone; retinal; maltotetraose; L-Prolinylglycine; dihydrobiopterin; tetrahydrobiopterin; Histidyl-Histidyl-Lysine; SM pool; L-Homocystine; F1alpha; N-acetylgalactosamine; N-acetylneuraminate; creatine-phosphate; azelaic acid; glycogenin G4G4; 3alpha,7alpha-dihydroxy-5beta-cholestanate; 3alpha,7alpha,12alpha-trihydroxy-5beta-cholestanate; 7alpha-hydroxycholest-4-en-3-one; 2-oxobutyrate; D-gluconic acid; fumarate; Glycylproline; malate; PPi; indoleacetate; NH4+; galactitol; D-glucarate; glucuronate; putrescine; spermidine; xanthine; 4-hydroxybenzoate; 3,4-dihydroxyphenylacetate; phenylpyruvate; tyramine; 2-hydroxyphenylacetate; lanosterol; vanillylmandelate; glyoxalate.

Boundary reactions, extracellular, both ways: isovalerylglycine; Succinylacetone; 2-Hydroxy-3-Methyl-Valerate; 2-Hydroxy-Isovalerate; 2-Methyl-3-Hydroxy-Valerate; 3-Hydroxy-3-Methyl-Glutarate; 3-Hydroxy-Glutarate; 3-Hydroxy-Adipate; 3-Hydroxy-Sebacic Acid; 3-Hydoxy-Suberic Acid; 4-Hydroxy-Butyrate; 7Z,10Z-Hexadecadienoic Acid; (Z,Z,Z)-7,10,13-Hexadecatrienoic Acid; Trans-Delta-2-Heptadecanoic Acid; 5,8,11,14,17-Eicosapentenoic Acid; N-acetyl-L-cysteine; 4-coumarate; 15(R)-HEPE; ecgonine-methyl ester; 12-hydroxy-arachidonate; 18-hydroxy-arachidonate; squalene; 5-guanidino-2-oxopentanoate; 4-androstene-3,17-dione; dehydroepiandrosterone; 5alpha-androstane-3,17-dione; 5alpha-androstane-3alpha,17beta-diol; estrone; 2-hydroxyestrone; 2-methoxyestradiol-17beta; 21-hydroxyallopregnanolone; 11-deoxycortisol; 11-deoxycorticosterone; pregnenolone; allopregnanolone; 17alpha-hydroxyprogesterone; 17alpha-hydroxypregnenolone; 5alpha-pregnane-3,20-dione; pregnenolone sulfate; 17alpha-hydroxypregnenolone sulfate; 24-hydroxycholesterol; 26-hydroxycholesterol; 25-hydroxycholesterol; desmosterol; cholesterol-sulfate; 3-iodo-L-tyrosine; 3,5-diiodo-L-tyrosine; 13-cis-retinoate; 9-cis-retinoate; 2,5-dihydroxybenzoate; 3,4-dihydroxymandelate; formyl-N-acetyl-5-methoxykynurenamine; peroxynitrite; (18R)-HEPE; 5(S)-HEPE; 5,15-DiHETE; 11-dehydro-thromboxane B2; 4-hydroxy-2-nonenal; homocysteine-thiolactone; gamma-glutamyl-cysteine; N8-acetylspermidine; 5-methoxytryptophol; melatonin; 6-hydroxymelatonin; picolinic acid; salsolinol; uroporphyrin I; N-methylhistamine; porphobilinogen; 1,3-diaminopropane; methylamine; propane-1,2-diol; S-adenosylmethioninamine; L-xylulose; D-xylulose; malonic-dialdehyde; sphingosine; hexadecenoylcarnitine(9); imidazole-4-acetate; 5-hydroxytryptophol; 5,10-methylene-THF; protoporphyrin; aminoacetone; quinonoid dihydrobiopterin; sphinganine; selenomethionine; N1-acetylspermidine; calcitriol; pristanic acid; 12,13-hydroxyoctadec-9(z)-enoate; 9,10-hydroxyoctadec-12(Z)-enoate; fructose-1,6-bisphosphate; cocaine; 5-amino-2-oxopentanoic acid; apoC1; apoE; Dopamine 4-O-Sulphate; 4-S-Glutathionyl-5,6-Dihydroxyindoline; GD3; glucosylceramide pool; GM3; CMP-N-acetylneuraminate; GD2; GD1a; 3,4-Dihydroxyphenylethanol; PI pool; 12(S)-HHT; Ganglioside Gm1; NADH; Ursodeoxycholic acid 3-sulfate; 3'-S-hydroxy-pravastatin; 3'-S-hydroxy-pravastatin-tetranor; acetaminophen/paracetamol; allopurinol; desacyl dehydro-pravastatin; ibuprofen-R; oxypurinol; pravastatin; sulphate-conjugate-acetaminophen; taurine conjugate of S-ibuprofen; 2-arachidonoylglycerol; 1,2-diacylglycerol-chylomicron pool; fatty acid-chylomicron pool; 1-acylglycerol-chylomicron pool; fatty acid-VLDL pool; (10Z)-heptadecenoic acid; (11Z,14Z)-eicosadienoic acid; (11Z,14Z,17Z)-eicosatrienoic acid; (13Z)-eicosenoic acid; (13Z)-octadecenoic acid; (13Z,16Z)-docosadienoic acid; (7Z)-octadecenoic acid; (7Z)-tetradecenoic acid; 10,13,16,19-docosatetraenoic acid; 10,13,16-docosatriynoic acid; 12,15,18,21-tetracosatetraenoic acid; 13,16,19-docosatrienoic acid; 8,11-eicosadienoic acid; 9-eicosenoic acid; 9-heptadecylenic acid; cis-cetoleic acid; henicosanoic acid; mead acid; physeteric acid; tricosanoic acid; tridecylic acid; ximenic acid; bile-PC pool; retinyl palmitate; biomass.

Boundary reactions, extracellular, both ways: chenodiol; LacCer pool; steroids; xenobiotics; arachidonate derivatives; 1,2-diacylglycerol-LD-PC pool.

Boundary reactions, extracellular, closed by default: SMCFA-blood-pool; heptylic acid; undecylic acid; NEFA blood pool in; NEFA blood pool out; phospholipids extracellular pool; PNP; thiamin-P; dihydroneopterin; biocytin; heparan sulfate proteoglycan; hyaluronan biosynthesis, precursor 1; n2m2nmasn; LPL; ADP-ribose; iodide; chitin-component; 1-organyl-2-lyso-sn-glycero-3-phosphocholine; 10-formyl-THF; 10-formyl-THF-glu(5); 10-formyl-THF-glu(6); 10-formyl-THF-glu(7); (24R)-24,25-dihydroxycalciol; 4-nitrocatechol; 4-hydroxy-tolbutamide; 4-nitrophenyl-sulfate; 5alpha-dihydrotestosterone-glucuronide; 5alpha-dihydrotestosterone-sulfate; pentaglutamyl-folate(THF); 6beta-hydroxytestosterone; hexaglutamyl-folate(THF); heptaglutamyl-folate(THF); type III A glycolipid; type IIIAb; N-acetylglucosamine; acetylcholine; sialyl(1,3)-sialyl(2,6)-galactosylgloboside; sialyl(2,3)-sialyl(2,6)-galactosylgloboside; VI3NeuAc-nLc6Cer; alpha-pinene-oxide; (+)-alpha-pinene; bilirubin-monoglucuronoside; coumarin; deoxyadenosine; digalactosylceramidesulfate; deoxyinosine; deoxyribose; ebastine; hydroxylated-ebastine; 16-glucuronide-estriol; estrone-glucuronide; III3Fuc-nLc6Cer; glycolipid; fucacgalfucgalacglcgalgluside heparan sulfate; IV3NeuAc,III3Fuc-nLc4Cer; fucfuc132galacglcgal14acglcgalgluside heparan sulfate; fucfucfucgalacglcgal14acglcgalgluside heparan sulfate; lacto-N-fucopentaosyl-III-ceramide; fucgalfucgalacglcgalgluside heparan sulfate; fucosyl-galactosylgloboside; gal-glcnac-gal-globoside; galfuc12gal14acglcgalgluside heparan sulfate; galfucgalacglcgal14acglcgalgluside heparan sulfate; galgalfucfucgalacglcgalacglcgal14acglcgalgluside heparan sulfate; galgalgalthcrm heparan sulfate; GD1beta; GP1c; guanine; umbelliferone; 6-hydroxypaclitaxel; IDP; leukotriene A4; maltotriose; nifedipine; hydroxy-nifedipine; O2-; hydroxide; [protein]-L-lysine; perillyl alcohol; (S)-3-sulfolactate; starch structure 1; starch structure 2; D-tagatose; paclitaxel; thymine; tolbutamide; trehalose; 3,5,3-triiodothyronine-4-sulfate; testosterone glucuronide; testosterone sulfate; tyramine-O-sulfate; 12-hydroxydodecanoic acid; 14-hydroxytetradecanoic acid; 16-hydroxyhexadecanoic acid; galactosylglycerol; maltodecaose; phenylacetylglycine; itaconate; hyodeoxycholate; glycodeoxycholate; 4-nitrophenyl-phosphate; 5-L-gamma-glutamyl; G00032; G00086; spermine dialdehyde; G00082; G00083; glcnac-alpha-1,4-core 2; 3-deoxy-D-glycero-D-galacto-2-nonulosonic acid; eumelanin; core 5; core 7; core 8; 4-hydroxyretinoic acid; albumin; Fatty Acid 9-Cis-Retinol; ceramide-1P pool; (4Z,7Z,10Z,13Z,16Z)-DPA; Ley Glycolipid; Leb Glycolipid; glycogenin G4G7; Glycogen, Structure 4 (Glycogenin-1,6-{2[1,4-Glc], [1,4-Glc]}); Glycogen, Structure 5 (Glycogenin-2[1,4-Glc]); (6Z,9Z)-octadecadienoic acid; 2-lysolecithin pool; 1-acylglycerol-3P pool; TAG-VLDL pool; (9Z,12Z,15Z,18Z)-TTA; cholest-5-ene-3beta,7alpha,24(S)-triol; 6-[(1S,2R)-1,2-dihydroxy-3-triphosphooxypropyl]-7,8-dihydropterin; dTMP; dTTP; isomaltose; 3-keto-beta-D-galactose; lactose-6-phosphate; gamma-glutamyl-beta-cyanoalanine; gamma-glutamyl-3-aminopropiononitrile; prostaglandin H2; prostaglandin I2; dTDP; L-3-cyanoalanine; antichymotrypsin; antitrypsin; fibrinogen; haptoglobin; plasminogen; prothrombin; reverse triiodthyronine; prostaglandin B1; prostaglandin C1.

Boundary reactions, extracellular, closed by default: prostaglandin C2; prostaglandin G2; malonyl-CoA; eicosanoyl-CoA; CoA; 3-oxodocosanoyl-CoA; spermine monoaldehyde; spermidine monoaldehyde 2; spermidine dialdehyde; hypothiocyanite; spermidine monoaldehyde 1; maltopentaose; beta-casomorphin; beta-casomorphin (1-6); neocasomorphin; neocasomorphin (1-5); apelin-13; apelin-(1-12); maltoheptaose; maltononaose; kinetensin; kinetensin 1-7; kinetensin 1-8; neuromedin N; neuromedin N(1-4); kinetensin 1-3; kinetensin 4-8; N-acetyl-seryl-aspartyl-lysyl-proline; N-acetyl-seryl-aspartate; lysyl-proline; hypochlorite; UDP-galactose; D-galactosyl-N-acylsphingosine; alloxan; alpha-CEHC-glucuronide; 3-carboxy-alpha-chromanol; Succinyl Carnitine; Lauroyl Carnitine; Tetradecadienoyl Carnitine; D-alanyl-D-alanine; Beta-Glucans; Beta Glucan-Glycocholate Complex; Beta Glucan-Taurocholic Acid Complex; Beta Glucan-Taurodeoxycholic Acid Complex; Glycyl-Glycine; Gums; Guar Gum-Deoxyxholic Acid Complex; Guar Gum-Glycocholate Complex; Guar Gum-Taurocholic Acid Complex; Leucyl-Glycine; Pectin; Pectin-Deoxycholic Acid Complex; Pectin-Glycocholate Complex; Pectin-Taurocholic Acid Complex; Psyllium; Psillium-Glycocholic Acid Complex; Psyllium-Taurocholic Acid Complex; Psyllium-Taurodeoxycholic Acid Complex; S-Sulfo-L-Cysteine; cysteamine; dephospho-CoA; hypotaurine; phosphopantetheine; pantetheine; AICAR; N-carbamoyl-L-aspartate; 3-ureidopropionate; dCMP; xanthosine-5-phosphate; nicotinate ribonucleotide; orotidine-5-phosphate; palmitoleoyl-carnitine; 3-Methyl-Thio-Propionate; 21-hydroxypregnenolone; 2-oxoadipate; 3-ureidoisobutyrate; Acetyl-L-Lysine; Acetyl-Threonine; 2-Hydroxyadipic Acid; lipoxin B4; N-acetyl-L-asparagine; 5,12,20-TriHETE; N-formimino-L-glutamate; homocarnosine; 20-COOH-LTB4; 20-OH-LTB4; linoleic-carnitine; inositol-1-phosphate; N-acetyl-L-aspartate; N-(omega)-hydroxyarginine; saccharopine; Cia-5,8, Tetradecadienoic Acid; threonate; 1-Vaccenoyl-Cholesterol, Cholesterol-Ester (18:1, Delta 11); 1-Linoleoyl-Cholesterol, Cholesterol-Ester (18:2, Delta 9, 12); 1-Gamma-Linolenoyl-Cholesterol, Cholesterol-Ester (18:3, Delta 6, 9, 12); Cholesteryl Arachidonate, Cholesterol-Ester (20:4, Delta 5,8,11,14); 1-Timnodnoyl-Cholesterol, Cholesterol-Ester (20:5, Delta 5,8,11,14,17); Cholesteryl Docosahexanoate, Cholesterol-Ester (22:6, Delta 4,7,10,13,16,19); Acetyl Isoleucine (Chemspider Id: 9964364); N-Acetylleucine; Acetylhomoserine; Phenylacetylglycine_phacgly; N-acetyl-L-glutamate; Glycerol 2-Phosphate; L-cysteate; OAA; Phenyllactate; Alanyl-Arginyl-Cysteine; Alanyl-Arginyl-Glycine; Alanyl-Asparaginyl-Leucine; Alanyl-Glycyl-Lysine; Alanyl-Histidyl-Alanine; Alanyl-Lysine-Threonine; Arginyl-Alanyl-Alanine; Arginyl-Alanine-Phenylalanine; Arginyl-Alanyl-Threonine; Arginyl-Arginine; Arginyl-Arginyl-Lysine; Arginyl-Arginyl-Metheonine; Arginyl-Cystinyl-Glycine; Arginyl-Cystinyl-Serine; Arginyl-Glutamyl-Glutamate; Arginyl-Glutamyl-Proline; Arginyl-Glycyl-Glycine; Arginyl-Histidyl-Threonine; Arginyl-Leucyl-Phenylalanine; Arginyl-Lysyl-Aspartate; Arginyl-Phenylalanine-Arginine; Arginyl-Prolyl-Methionine; Arginyl-Prolyl-Threonine; Arginyl-Seryl-Serine; Argtyrval; Arginyl-Valyl-Cysteine; Arginyl-Valyl-Tryptophan; Asparaginyl-Asparaginyl-Arginine; Asparaginyl-Cysteinyl-Cysteine; Asparaginyl-Methionyl-Proline; Asparaginyl-Phenylalanyl-Aspartate; Asparaginyl-Phenylalanyl-Cysteine; Asparaginyl-Tyrosyl-Glycine; Asparaginyl-Tyrosyl-Phenylalanine; Asparaginyl-Tyrosyl-Threonine; Asparaginyl-Alanyl-Arginine; Aspartyl-Asparaginyl-Glutamate; Aspartyl-Glutamate; Aspartyl-Glutamyl-Proline; Aspartyl-Glutamyl-Tryptophan; Aspartyl-Histidyl-Cysteine; Aspartyl-Histidyl-Proline.

Boundary reactions, extracellular, closed by default: Aspartyl-Lysyl-Glutamate; Aspartyl-Lysyl-Histidine; Aspartyl-Methionyl-Aspartate; Aspartyl-Prolyl-Lysine; Aspartyl-Valyl-Asparagine; Cystyl-Asparaginyl-Methionine; Cystyl-Aspartyl-Phenylalanine; Cystyl-Cysteine; Cystyl-Glutaminyl-Methionine; Cystyl-Glutamyl-Histidine; Cystyl-Glutamyl-Tryptophan; Cystyl-Leucyl-Threonine; Cystyl-Seryl-Methionine; Cystyl-Tyrosyl-Asparagine; Glutaminyl-Asparaginyl-Glutamine; Glutaminyl-Histidyl-Histidine; Glutaminyl-Histidyl-Lysine; Glutaminyl-Lysyl-Lysine; Glutaminyl-Lysyl-Tryptophan; Glutaminyl-Prolyl-Glutamate; Glutaminyl-Tryptophanyl-Glutamate; Glutaminyl-Tyrosyl-Leucine; Glutaminyl-Arginyl-Leucine; Glutaminyl-Asparaginyl-Leucine; Glutamyl-Glutamate; Glutamyl-Isoleucyl-Lysine; Glutamyl-Leucine; Glutamyl-Methionine; Glutamyl-Methioninyl-Histidine; Glutamyl-Threonine; Glutamyl-Threonyl-Lysine; Glutamyl-Tryptophanyl-Alanine; Glycyl-Histidyl-Asparagine; Glycyl-Histidyl-Lysine; Glycyl-Lysyl-Cysteine; Glycyl-Lysyl-Phenylalanine; Glycyl-Tyrosyl-Lysine; Glycyl-Valyl-Histidine; Histidyl-Arginyl-Cysteine; Histidyl-Arginyl-Serine; Histidyl-Aspartate; Histidyl-Cystyl-Cysteine; Histidyl-Glutaminyl-Alanine; Histidyl-Glutamate; Histidyl-Glutamyl-Glutamine; Histidyl-Lysyl-Lysine; Histidyl-Lysyl-Alanine; Histidyl-Lysyl-Glutamate; Histidyl-Lysyl-Isoleucine; Histidyl-Lysyl-Threonine; Histidyl-Lysyl-Valine; Histidyl-Methionine; Histidyl-Methionyl-Glutamine; Histidyl-Phenylalanyl-Arginine; Histidyl-Prolyl-Lysine; Histidyl-Tryptophanyl-Histidine; Isoleucyl-Arginyl-Isoleucine; Isoleucyl-Asparaginyl-Histidine; Isolecyl-Aspartate; Isolecyl-Glutaminyl-Glutamate; Isolecyl-Glycyl-Arginine; Isolecyl-Prolyl-Lysine; Isolecyl-Seryl-Arginine; Isolecyl-Tryptophanyl-Tyrosine; Leucyl-Alanyl-Arginine; Leucyl-Asparaginyl-Aspartate; Leucyl-Aspartyl-Lysine; Leucyl-Leucyl-Tryptophan; Leucyl-Proline; Leucyl-Prolyl-Arginine; Leucyl-Seryl-Tryptophan; Leucyl-Tryptophan; Leucyl-Tryptophanyl-Arginine; Leucyl-Tyrosyl-Tyrosine; Leucyl-Valine; Lysyl-Arginyl-Leucine; Lysyl-Cysteinyl-Histidine; Lysyl-Glutaminyl-Phenylalanine; Lysyl-Glutamyl-Glutamate; Lysyl-Lysyl-Lysine; Lysyl-Phenylalanyl-Isoleucine; Lysyl-Tryptophanyl-Arginine; Lysyl-Tyrosyl-Isoleucine; Lysyl-Valyl-Phenylalanine; Lysyl-Valyl-Tryptophan; Methionyl-Arginyl-Leucine; Methionyl-Asparaginyl-Tyrosine; Methionyl-Glutaminyl-Tyrosine; Methionyl-Glycyl-Arginine; Methionyl-Histidyl-Lysine; Methionyl-Methionyl-Isoleucine; Methionyl-Phenylalanyl-Arginine; Methionyl-Tryptophanyl-Phenylalanine; Phenylalanyl-Asparaginyl-Methionine; Phenylalanyl-Aspartate; Phenylalanyl-Glutaminyl-Phenylalanine; Phenylalanyl-Leucine; Phenylalanyl-Leucyl-Aspartate; Phenylalanyl-Leucyl-Histidine; Phenylalanyl-Lysyl-Alanine; Phenylalanyl-Lysyl-Proline; Phenylalanyl-Phenylalanine; Phenylalanyl-Phenylalaninyl-Asparagine; Phenylalanyl-Phenylalaninyl-Threonine; Phenylalanyl-Prolyl-Arginine; Phenylalanyl-Seryl-Tryptophan; Phenylalanyl-Threonyl-Lysine; Phenylalanyl-Tryptophanyl-Leucine; Phenylalanyl-Tyrosine; Phenylalanyl-Tyrosinyl-Glutamine; Phenylalanyl-Tyrosinyl-Lysine; Prolyl-Arginyl-Aspartate; Prolyl-Arginyl-Cysteine; Prolyl-Asparaginyl-Cysteine; Prolyl-Cysteine; Prolyl-Glutaminyl-Proline; Prolyl-Glutamatsyl-Lysine; Prolyl-Histidine; Prolyl-Histidyl-Tyrosine; Prolyl-Leucyl-Arginine; Prolyl-Lysyl-Proline; Prolyl-Phenylalanine; Prolyl-Prolyl-Arginine; Prolyl-Prolyl-Proline; Prolyl-Tryptophanyl-Lysine; Prolyl-Tryptophanyl-Threonine; Prolyl-Valyl-Glutamine; Seryl-Arginyl-Alanine; Seryl-Arginyl-Tryptophan; Seryl-Cysteinyl-Arginine; Seryl-Glycyl-Glutamate; Seryl-Lysyl-Histidine; Seryl-Phenylalanyl-Lysine; Seryl-Tryptophanyl-Histidine; Threonyl-Arginyl-Tyrosine; Threonyl-Asparaginyl-Tyrosine; Threonyl-Glutaminyl-Glutamate; Threonyl-Glutaminyl-Tyrosine; Threonyl-Histidinyl-Histidine; Threonyl-Isoleucyl-Arginine; Threonyl-Methionyl-Arginine; Threonyl-Phenylalanyl-Arginine; Threonyl-Seryl-Arginine; Threonyl-Threonyl-Arginine; Threonyl-Tyrosyl-Methionine; Tryptophanyl-Alanyl-Proline; Tryptophanyl-Arginyl-Alanine; Tryptophanyl-Aspartyl-Aspartate; Tryptophanyl-Glutaminyl-Glutamine; Tryptophanyl-Glutamyl-Glycine.

Boundary reactions, extracellular, closed by default: Tryptophanyl-Glutamyl-Leucine; Tryptophanyl-Glutamyl-Proline; Tryptophanyl-Glutamyl-Tyrosine; Tryptophanyl-Glycyl-Leucine; Tryptophanyl-Glycyl-Phenylalanine; Tryptophanyl-Glycyl-Valine; Tryptophanyl-Histidyl-Methionine; Tryptophanyl-Isoleucyl-Lysine; Tryptophanyl-Isoleucyl-Tryptophan; Tryptophanyl-Leucyl-Valine; Tryptophanyl-Lysine; Tryptophanyl-Methionyl-Arginine; Tryptophanyl-Methionyl-Valine; Tryptophanyl-Phenylalanine; Tryptophanyl-Prolyl-Glycine; Tryptophanyl-Prolyl-Leucine; Tryptophanyl-Prolyl-Valine; Tryptophanyl-Seryl-Tyrosine; Tryptophanyl-Threonyl-Glutamate; Tryptophanyl-Threonyl-Isoleucine; Tryptophanyl-Threonyl-Tyrosine; Tryptophanyl-Tyrosyl-Glutamine; Tryptophanyl-Tyrosyl-Tyrosine; Tryptophanyl-Valyl-Aspartate; Tyrosyl-Alanine; Tyrosyl-Alaninyl-Phenylalanine; Tyrosyl-Arginyl-Glutamate; Tyrosyl-Arginyl-Serine; Tyrosyl-Aspartyl-Arginine; Tyrosyl-Cysteinyl-Glycine; Tyrosyl-Cysteinyl-Threonine; Tyrosyl-Glutamate; Tyrosyl-Leucyl-Arginine; Tyrosyl-Phenylalanyl-Tyrosine; Tyrosyl-Threonine; Tyrosyl-Tryptophanyl-Phenylalanine; Tyrosyl-Tyrosine; Tyrosyl-Valyl-Methionine; Valyl-Arginyl-Glycine; Valyl-Histidyl-Asparagine; Valyl-Leucyl-Phenylalanine; Valyl-Lysyl-Tyrosine; Valyl-Phenylalanyl-Arginine; Valyl-Prolyl-Tryptophan; Valyl-Seryl-Arginine; Valyl-Tryptophanyl-Phenylalanine; Valyl-Tryptophanyl-Valine; Valyl-Valine; Tryptophanyl-Glycyl-Aspartate; Hexanoate (N-C6:0); core 4; glcnac-alpha-1,4-core 1; de-Fuc form of PA6 (wo peptide linkage); cis-aconitate; O-methylhippurate; 5beta-cholestane-3alpha,7alpha,26-triol; 7alpha,12alpha-dihydroxycholest-4-en-3-one; 7-Ketolithocholate; Glycylleucine; Glycyl-Phenylalanine; maltohexaose; 2-methylbutyrylglycine; 3-methylcrotonoylglycine; N-Acetyl-Tyrosine; Vanil-Lactate; N-Acetylvanilalanine; 2-Methyl-3-Hydroxy-Butyrate; 3-Methyl-Glutaconate; 3-Methyl-Glutarate; Propionyl-Glycine; Mevalonate-Lactone; Tiglyl Glycine; Glutaconate; 3-Hydroxyisovaleric Acid; 5-Hydroxyhexanoic Acid; 7-Hydroxy-Octanoate; Ethylmalonic Acid; Hexanoyl-Glycine; Methyl-Succinate; Suberyl-Glycine; Trans,Cis,Cis-2,11,14-Eicosatrienoic Acid; isobutyrylglycine; succinate semialdehyde; 16alpha-hydroxydehydroepiandrosterone; 2-hydroxyestradiol-17beta; 2-methoxyestrone; cholesterol-ester-palm; 15-deoxy-prostaglandin J2; tryptamine; N-methylsalsolinol; apoB100; apoC2; apoC3; Dopamine-4-O-Glucuronide; Dopamine-3-O-Glucuronide; 5-S-Cysteinyldopamine; 5-S-glutathionyl-dopamine; 6,7-dihydroxy-1,2,3,4-tetrahydroisoquinoline; 1,2-dehydrosalsolinol; 5-S-glutathionyl-L-dopa; 5-S-Cysteinylglycine Dopa; 5-S-cysteinyldopa; Galactosyl Glucosyl Ceramide; GA1; GM1b; GD1b; GT1b; 3-Dehydrochenodeoxychollyc acid; 7oxo-3alpha-hydroxy-5beta-cholan-24-oic acid; 3-Dehydrocholic acid; 3oxo-7alpha,12alpha-Dihydroxy-5beta-cholan-24-oic acid; 3-dehydro-Deoxycholate; 3-dehydro-Lithocholate; Cholic acid-24glucuronide, CA-24G; Cholic acid 3-sulfate; Chenodeoxycholic acid-24glucuronide, CDCA-24G; Chenodeoxycholic acid-3glucuronide, CDCA-3G; Deoxycholic acid-24glucuronide, CDA-24G; Deoxycholic acid-3glucuronide, CDA-3G; Deoxycholic acid 3-sulfate; Glycocholic acid 3-sulfate; Glycochenodeoxycholic acid 3-sulfate; Glycodeoxycholic acid 3-sulfate; Glycoursodeoxycholic acid 3-sulfate; Hyocholic acid-24glucuronide, HCA-24G; Hyocholic acid-6glucuronide, HCA-6G; Hyodeoxycholic acid-24glucuronide, HDCA-24G; Hyodeoxycholic acid-6glucuronide, HDCA-6G; Hyocholic acid; gamma-Muricholate; Lithocholic acid-24glucuronide, CDCA-24G; Lithocholic acid-3glucuronide, CDCA-3G; Lithocholic acid 3-sulfate; Taurocholic acid 3-sulfate; Taurochenodeoxycholic acid 3-sulfate; Taurodeoxycholic acid 3-sulfate; Taurohyocholic acid; N-(3alpha,6alpha,7alpha-Trihydroxy-5beta-cholan-24-oyl)taurine; Tauroursodeoxycholic acid 3-sulfate; 12-HT or M-VI, 12-hydroxy tacrolimus; 13,31-O-Didesmethyl-tacrolimus; 13-O-desmethyl tacrolimus, 13-DMT or M-I; 1,4-Dihydroxy-midazolam; 13,15-O-didesmethyl tacrolimus; 15,31-O-Didesmethyl-tacrolimus; 15-DMT or M-III, 15-O-desmethyl tacrolimus; 1-hydroxy S-ibuprofen; 1-hydroxy S-ibuprofen-glucuronide; 1'-OH-midazolam-glucuronide; 1'-OH-midazolam; 2-hydroxy-atorvastatin-acid / ortho-hydroxy-atorvastatin acid; 2-hydroxy-atorvastatin-acyl-glucuronide; 2-hydroxy-atorvastatin-lactone / ortho-hydroxy-atorvastatin lactone; 2-hydroxy-atorvastatin-lactone-glucuronide.

Boundary reactions, extracellular, closed by default: 2-hydroxy-R-ibuprofen; 2-hydroxy-S-ibuprofen; 2-hydroxy S-ibuprofen-glucuronide; 31-DMT or M-II, 31-O-desmethyl tacrolimus; 3'-alpha,5'beta-dihydroxy-pravastatin / 3'-alpha5'beta6'beta-trihydroxy pravastatin; 3',5'-dihydrodiol-simvastatin-lactone form; 3-hydroxy R-ibuprofen; 3-hydroxy S-ibuprofen; 3-hydroxy S-ibuprofen-glucuronide; 3''-hydroxy-lovastatin acid form; 3'-hydroxy-simvastatin-acid form; 3-alpha-iso-pravastatin; 3-hydroxy-acetaminophen; 4-beta-OH-gliclazide; 4-hydroxy-atorvastatin-acid / para-hydroxy-atorvastatin acid; 4-hydroxy-atorvastatin-lactone / para-hydroxy-atorvastatin lactone; 4-OH-midazolam-glucuronide; 4-OH-midazolam; 3-keto-5,6,-dihydroxy-pravastatin; 5,6-epoxy-3-alpha-iso-pravastatin; 5-hydroxy-fluvastatin; 5-hydroxy-fluvastatin-glucuronide; 6-alpha-OH-gliclazide; 6-beta-OH-gliclazide; 6-beta-OH-gliclazide-glucuronide; 6'-beta-carboxy-simvastatin-acid form; 6-epipravastatin; 6'-beta-hydroxy-lovastatin lactone form; 6'-beta-hydroxy-methyl-simvastatin-acid form; 6'-beta-hydroxy simvastatin acid; 6'-exomethylene-lovastatin-acid form; 6'-exomethylene-lovastatin lactone form; 6-hydroxy-fluvastatin; 6-hydroxy-fluvastatin-glucuronide; 7-alpha-OH-gliclazide; 7-beta-OH-gliclazide; 7-beta-OH-gliclazide-glucuronide; 7-hydroxy-3-alpha-iso-pravastatin; Acetaminophen glucuronide; acetaminophen-glutathione-conjugate; AM19 (cyclosporine); AM1A4N (cyclosporine); AM1Ac (cyclosporine); AM1A (cyclosporine); AM1AL (cyclosporine); AM1c4N9 (cyclosporine); AM1c9 (cyclosporine); AM1c (cyclosporine); AM1c-glucuronide (cyclosporine); AM1 (cyclosporine); AM4N9 (cyclosporine); AM4N (cyclosporine); AM9 (cyclosporine); atorvastatin-acid; atorvastatin-lactone; R-carboxy ibuprofen; S-carboxy ibuprofen; S-carboxy ibuprofen glucuronide; carboxy-gliclazide; cerivastatin; cerivastatin-M1; cerivastatin-M23; cerivastatin-M24; cyclosporine; cyclosporine-sulphate; cysteine-conjugate-acetaminophen; deoxy-fluvastatin-dinor; N-desisopropyl-fluvastatin; dehydro-gliclazide; 31-O-Desmethyl,19-Hydroxy,37, 39-Epoxy-tacrolimus; fluvastatin; des-isopropyl-dihydro-fluvastatin-tetranor; des-isopropyl-dihydro-fluvastatin-tetranor-glucuronide; glucuronide-conjugate of 3-methoxy-acetaminophen; Gliclazide; glucuronide-thiomethyl-acetaminophen conjugate; ibuprofen-S; ibuprofen acyl glucuronide; 3'-hydroxy-iso-delta-4',5'-hydroxy acid form of lovastatin; Losartan-E3174/ losartan-M6; Losartan; Losartan-N1-glucuronide; Losartan-M1; Losartan-M2; Losartan-M4 (glucuronide derivative); Losartan-M5; Losartan-N2-glucuronide / Losartan-M7; lovastatin lactone form; Midazolam; Midazolam-glucuronide; acetaminophen-mercapturate-conjugate/N-acetyl-cysteine-acetaminophen; Methyl-hydroxy-gliclazide; N-desmethyl-rosuvastatin; acid metabolite of nifedipine; lactone form of nifedipine; Nitropyridine metabolite of nifedipine; hydroxy metabolite of nifedipine; oxypurinol-1-riboside; oxypurinol-7-riboside; des-isoproylpropionic-acid-fluvastatin; pitavastatin; pitavastatin-lactone; pitavastatin-M3; pravastatin glucuronide; rosuvastatin; rosuvastatin-5S-lactone; sulphate-conjugate-3-methoxy-acetaminophen; simvastatin lactone form; simvastatin dihydroxy acid form; sulphate-conjugate of thiomethyl-acetaminophen; Tacrolimus; threo-isomer of fluvastain; trans-lactone-fluvastatin; Torasemide; Torasemide-M1; Torasemide-M3; Torasemide-M5; triol metabolite of pravastatin; thiomethyl-sulphoxide-acetaminophen-glucuronide; thiomethyl-sulphoxide-acetaminophen-sulphate; 1-alpha,25-dihydroxyvitamin D2; TAG-chylomicron pool; 1,2-diacylglycerol-VLDL pool; 1-acylglycerol-VLDL pool; fatty acid-uptake pool; 7-palmitoleic acid; nonadecylic acid; carbonate; 20-hydroxy-arachidonate; N-formyl-L-glutamate; dehydrocholic acid; omega-muricholic acid; taurohyocholic acid; glycohyocholic acid; glycohyodeoxycholic acid; glycodehydrocholic acid; hyocholic acid; tauro-omega-muricholic acid; taurodehydrocholic acid; tauro-hyodeoxycholic acid.